AGORA2 Streptococcus mutans TCI 92: Glycerophospholipid metabolism
Organism: Streptococcus mutans TCI 92
131 reactions and 40 genes.

1. 14-methyl-hexa-decanoyl-ACP[acyl-carrier-protein] transferase, EC 2.3.1.180
   14-methyl-hexa-decanoyl-ACP + CoA <=> acyl carrier protein + fa12coa,Anteiso-C17:0 CoA Anteisoheptadecanoyl-CoA  (cytosol)
   Genes: WP_002262535.1 or K5K_RS0106130 or K5K_RS0106090 or K5K_RS0107885

2. 2-methylbutanoyl-CoA[acyl-carrier-protein] transferase, EC 2.3.1.180
   2-methylbutanoyl-CoA(4-) + acyl carrier protein <=> 2-methylbutanoyl-ACP,2-methylbutyryl-ACP + CoA  (cytosol)
   Genes: K5K_RS0107885 or K5K_RS0106130 or K5K_RS0106090 or WP_002262535.1

3. 12-methyl-tetra-decanoyl-ACP[acyl-carrier-protein] transferase, EC 2.3.1.180
   12-methyl-tetra-decanoyl-ACP + CoA <=> acyl carrier protein + fa4coa,Anteiso-C15:0 CoA Anteisopentadecanoyl-CoA  (cytosol)
   Genes: WP_002262535.1 or K5K_RS0106090 or K5K_RS0106130 or K5K_RS0107885

4. 2-methylpropionyl-CoA[acyl-carrier-protein] transferase, EC 2.3.1.180
   acyl carrier protein + isobutyryl-CoA(4-) <=> 2-methylpropionyl-ACP,isobutyryl-ACP + CoA  (cytosol)
   Genes: WP_002262535.1 or K5K_RS0107885 or K5K_RS0106130 or K5K_RS0106090

5. 14-methyl-pentadecanoyl-ACP[acyl-carrier-protein] transferase, EC 2.3.1.180
   14-methyl-pentadecanoyl-ACP + CoA <=> acyl carrier protein + fa6coa,Iso-C16:0 CoA Isohexadecanoyl-CoA  (cytosol)
   Genes: WP_002262535.1 or K5K_RS0107885 or K5K_RS0106130 or K5K_RS0106090

6. 15-methyl-hexa-decanoyl-ACP[acyl-carrier-protein] transferase, EC 2.3.1.180
   15-methyl-hexa-decanoyl-ACP + CoA <=> acyl carrier protein + fa11coa, Iso-C17:0 CoA Isoheptadecanoyl-CoA  (cytosol)
   Genes: K5K_RS0107885 or K5K_RS0106130 or K5K_RS0106090 or WP_002262535.1

7. 13-methyl-tetra-decanoyl-ACP[acyl-carrier-protein] transferase, EC 2.3.1.180
   13-methyl-tetra-decanoyl-ACP + CoA <=> acyl carrier protein + fa3coa,Iso-C15:0 CoA Isopentadecanoyl-CoA  (cytosol)
   Genes: WP_002262535.1 or K5K_RS0107885 or K5K_RS0106130 or K5K_RS0106090

8. 12-methyl-tridecanoyl-ACP[acyl-carrier-protein] transferase, EC 2.3.1.180
   12-methyl-tridecanoyl-ACP + CoA <=> acyl carrier protein + fa1coa,Iso-C14:0 CoA Isotetradecanoyl-CoA  (cytosol)
   Genes: WP_002262535.1 or K5K_RS0106130 or K5K_RS0106090 or K5K_RS0107885

9. 3-methylbutanoyl-CoA[acyl-carrier-protein] transferase, EC 2.3.1.180
   acyl carrier protein + Isovaleryl-CoA <=> 3-methylbutanoyl-ACP,isovaleryl-ACP + CoA  (cytosol)
   Genes: WP_002262535.1 or K5K_RS0107885 or K5K_RS0106090 or K5K_RS0106130

10. hexadecanoyl-ACP[acyl-carrier-protein] transferase, EC 2.3.1.180
   CoA + Palmitoyl-ACP (n-C16:0ACP) <=> acyl carrier protein + Palmitoyl-CoA (n-C16:0CoA)  (cytosol)
   Genes: K5K_RS0106130 or K5K_RS0106090 or K5K_RS0107885 or WP_002262535.1

11. stearyl-ACP[acyl-carrier-protein] transferase, EC 2.3.1.180
   CoA + Octadecanoyl-ACP (n-C18:0ACP) <=> acyl carrier protein + Stearoyl-CoA (n-C18:0CoA)  (cytosol)
   Genes: WP_002262535.1 or K5K_RS0107885 or K5K_RS0106090 or K5K_RS0106130

12. tetradecanoyl-ACP[acyl-carrier-protein] transferase, EC 2.3.1.180
   CoA + Myristoyl-ACP (n-C14:0ACP) <=> acyl carrier protein + Tetradecanoyl-CoA (n-C14:0CoA)  (cytosol)
   Genes: K5K_RS0106130 or K5K_RS0106090 or K5K_RS0107885 or WP_002262535.1

13. myristoyl-1-acylglycerol-3-phosphate O-acyltransferase, EC 2.3.1.51
   1-tetradecanoyl-sn-glycerol 3-phosphate + Tetradecanoyl-CoA (n-C14:0CoA) => CoA + 1,2-ditetradecanoyl-sn-glycerol 3-phosphate  (cytosol)
   Genes: WP_002261917.1 or K5K_RS0102795

14. CDP-diacylglycerol synthetase (n-C14:0), EC 2.7.7.41
   CTP + H+ + 1,2-ditetradecanoyl-sn-glycerol 3-phosphate => CDP-1,2-ditetradecanoylglycerol + Diphosphate  (cytosol)
   Genes: K5K_RS0108075 or WP_002279860.1

15. Phosphatidylglycerol synthase (n-C14:0), EC 2.7.8.5
   CDP-1,2-ditetradecanoylglycerol + Glycerol 3-phosphate => CMP + H+ + Phosphatidylglycerophosphate (ditetradecanoyl, n-C14:0)  (cytosol)
   Genes: K5K_RS0109745 or WP_002262451.1

16. phosphatidylglycerol phosphate phosphatase (n-C14:0), EC 3.1.3.27
   H2O + Phosphatidylglycerophosphate (ditetradecanoyl, n-C14:0) => Phosphatidylglycerol (ditetradecanoyl, n-C14:0) + phosphate  (cytosol)
   Genes: K5K_RS0104020

17. myristoyl-cardiolipin synthase, EC 2.7.8.-
   2 Phosphatidylglycerol (ditetradecanoyl, n-C14:0) <=> cardiolipin (tetratetradecanoyl, n-C14:0) + Glycerol  (cytosol)
   Genes: K5K_RS0104410

18. palmitoyl-cardiolipin synthase, EC 2.7.8.-
   2 Phosphatidylglycerol (dihexadecanoyl, n-C16:0) <=> cardiolipin (tetrahexadecanoyl, n-C16:0) + Glycerol  (cytosol)
   Genes: K5K_RS0104410

19. stearoyl-cardiolipin synthase, EC 2.7.8.-
   2 Phosphatidylglycerol (dioctadecanoyl, n-C18:0) <=> cardiolipin (tetraoctadecanoyl, n-C18:0) + Glycerol  (cytosol)
   Genes: K5K_RS0104410

20. anteisopentadecanoyl-cardiolipin synthase, EC 2.7.8.-
   2 Phosphatidylglycerol (12-methyl-tetradecanoyl, anteiso-C15) <=> cardiolipin (12-methyl-tetradecanoyl, anteiso-C15) + Glycerol  (cytosol)
   Genes: K5K_RS0104410

21. anteisoheptadecanoyl-cardiolipin synthase, EC 2.7.8.-
   2 Phosphatidylglycerol (14-methyl-hexadecanoyl, anteiso-C17) <=> cardiolipin (14-methyl-hexadecanoyl, anteiso-C17) + Glycerol  (cytosol)
   Genes: K5K_RS0104410

22. isotetradecanoyl-cardiolipin synthase, EC 2.7.8.-
   2 Phosphatidylglycerol (12-methyltridecanoyl, iso-C14) <=> cardiolipin (12-methyl-tridecanoyl, iso-C14) + Glycerol  (cytosol)
   Genes: K5K_RS0104410

23. isopentadecanoyl-cardiolipin synthase, EC 2.7.8.-
   2 Phosphatidylglycerol (13-methyltetradecanoyl, iso-C15) <=> cardiolipin (13-methyl-tetradecanoyl, iso-C15) + Glycerol  (cytosol)
   Genes: K5K_RS0104410

24. isohexadecanoyl-cardiolipin synthase, EC 2.7.8.-
   2 Phosphatidylglycerol (14-methylpentadecanoyl, iso-C16) <=> cardiolipin (14-methyl-pentadecanoyl, iso-C16) + Glycerol  (cytosol)
   Genes: K5K_RS0104410

25. isoheptadecanoyl-cardiolipin synthase, EC 2.7.8.-
   2 Phosphatidylglycerol (15-methyl-hexadecanoyl, iso-C17) <=> cardiolipin (15-methyl-hexadecanoyl, iso-C17) + Glycerol  (cytosol)
   Genes: K5K_RS0104410

26. Glycerol dehydrogenase, EC 1.1.1.6
   Glycerol + NAD+ => glycerone + H+ + NADH  (cytosol)
   Genes: (K5K_RS0105970 or I6L88_RS03000 or K5K_RS0102210 or I6L88_RS06615) or (I6L88_RS06615 or I6L88_RS03000 or K5K_RS0105970 or K5K_RS0102210)

27. stearoyl-1-acylglycerol-3-phosphate O-acyltransferase, EC 2.3.1.51
   1-octadecanoyl-sn-glycerol 3-phosphate + Stearoyl-CoA (n-C18:0CoA) => CoA + 1,2-dioctadecanoyl-sn-glycerol 3-phosphate  (cytosol)
   Genes: WP_002261917.1 or K5K_RS0102795

28. CDP-diacylglycerol synthetase (n-C18:0), EC 2.7.7.41
   CTP + H+ + 1,2-dioctadecanoyl-sn-glycerol 3-phosphate => CDP-1,2-dioctadecanoylglycerol + Diphosphate  (cytosol)
   Genes: WP_002279860.1 or K5K_RS0108075

29. Phosphatidylglycerol synthase (n-C18:0), EC 2.7.8.5
   CDP-1,2-dioctadecanoylglycerol + Glycerol 3-phosphate => CMP + H+ + Phosphatidylglycerophosphate (dioctadecanoyl, n-C18:0)  (cytosol)
   Genes: WP_002262451.1 or K5K_RS0109745

30. phosphatidylglycerol phosphate phosphatase (n-C18:0), EC 3.1.3.27
   H2O + Phosphatidylglycerophosphate (dioctadecanoyl, n-C18:0) => Phosphatidylglycerol (dioctadecanoyl, n-C18:0) + phosphate  (cytosol)
   Genes: K5K_RS0104020

31. Phosphatidylserine syntase (n-C18:0), EC 2.7.8.8
   CDP-1,2-dioctadecanoylglycerol + L-serine => CMP + H+ + phosphatidylserine (dioctadecanoyl, n-C18:0)  (cytosol)

32. Phosphatidylserine decarboxylase (n-C18:0), EC 4.1.1.65
   H+ + phosphatidylserine (dioctadecanoyl, n-C18:0) => CO2 + phosphatidylethanolamine (dioctadecanoyl, n-C18:0)  (cytosol)

33. Phosphatidate phosphatase (n-C18:0), EC 3.1.3.4
   H2O + 1,2-dioctadecanoyl-sn-glycerol 3-phosphate => 1,2-Diacyl-sn-glycerol (dioctadecanoyl, n-C18:0) + phosphate  (cytosol)

34. diacylglycerol kinase (n-C18:0), EC 2.7.1.107
   1,2-Diacyl-sn-glycerol (dioctadecanoyl, n-C18:0) + ATP => ADP + H+ + 1,2-dioctadecanoyl-sn-glycerol 3-phosphate  (cytosol)
   Genes: I6L88_RS02015 or K5K_RS0107300

35. palmitoyl-1-acylglycerol-3-phosphate O-acyltransferase, EC 2.3.1.51
   1-hexadecanoyl-sn-glycerol 3-phosphate + Palmitoyl-CoA (n-C16:0CoA) => CoA + 1,2-dihexadecanoyl-sn-glycerol 3-phosphate  (cytosol)
   Genes: K5K_RS0102795 or WP_002261917.1

36. CDP-diacylglycerol synthetase (n-C16:0), EC 2.7.7.41
   CTP + H+ + 1,2-dihexadecanoyl-sn-glycerol 3-phosphate => CDP-1,2-dihexadecanoylglycerol + Diphosphate  (cytosol)
   Genes: K5K_RS0108075 or WP_002279860.1

37. Phosphatidylglycerol synthase (n-C16:0), EC 2.7.8.5
   CDP-1,2-dihexadecanoylglycerol + Glycerol 3-phosphate => CMP + H+ + Phosphatidylglycerophosphate (dihexadecanoyl, n-C16:0)  (cytosol)
   Genes: K5K_RS0109745 or WP_002262451.1

38. phosphatidylglycerol phosphate phosphatase (n-C16:0), EC 3.1.3.27
   H2O + Phosphatidylglycerophosphate (dihexadecanoyl, n-C16:0) => Phosphatidylglycerol (dihexadecanoyl, n-C16:0) + phosphate  (cytosol)
   Genes: K5K_RS0104020

39. isotetradecanoyl-1-acylglycerol-3-phosphate O-acyltransferase, EC 2.3.1.51
   1-isotetradecanoyl-sn-glycerol 3-phosphate (12-methyl-tridecanoyl, iso-C14) + fa1coa,Iso-C14:0 CoA Isotetradecanoyl-CoA => CoA + H+ + 1,2-diisotetradecanoyl-sn-glycerol 3-phosphate (12-methyl-tridecanoyl, iso-C14)  (cytosol)
   Genes: K5K_RS0102795 or WP_002261917.1

40. isotetradecanoyl-phosphatidate cytidylyltransferase, EC 2.7.7.41
   CTP + H+ + 1,2-diisotetradecanoyl-sn-glycerol 3-phosphate (12-methyl-tridecanoyl, iso-C14) => CDP-1,2-diisotetradecanoylglycerol (12-methyl-tridecanoyl, iso-C14) + Diphosphate  (cytosol)
   Genes: K5K_RS0108075 or WP_002279860.1

41. isotetradecanoyl-CDPdiacylglycerolsn-glycerol-3-phosphate 3-phosphatidyltransferase, EC 2.7.8.5
   CDP-1,2-diisotetradecanoylglycerol (12-methyl-tridecanoyl, iso-C14) + Glycerol 3-phosphate => CMP + H+ + Phosphatidylglycerophosphate (12-methyltridecanoyl, iso-C14)  (cytosol)
   Genes: WP_002262451.1 or K5K_RS0109745

42. isotetradecanoyl-Phosphatidylglycerophosphate phosphohydrolase, EC 3.1.3.27
   H2O + Phosphatidylglycerophosphate (12-methyltridecanoyl, iso-C14) => Phosphatidylglycerol (12-methyltridecanoyl, iso-C14) + phosphate  (cytosol)
   Genes: K5K_RS0104020

43. isotetradecanoyl-glycerol-3-phosphate O-acyltransferase, EC 2.3.1.15
   Glycerol 3-phosphate + H+ + fa1coa,Iso-C14:0 CoA Isotetradecanoyl-CoA => 1-isotetradecanoyl-sn-glycerol 3-phosphate (12-methyl-tridecanoyl, iso-C14) + CoA  (cytosol)
   Genes: WP_002263268.1 or (K5K_RS0105490 and K5K_RS0100145)

44. isopentadecanoyl-1-acylglycerol-3-phosphate O-acyltransferase, EC 2.3.1.51
   1-isopentadecanoyl-sn-glycerol 3-phosphate (13-methyl-tetradecanoyl, iso-C15) + fa3coa,Iso-C15:0 CoA Isopentadecanoyl-CoA => CoA + H+ + 1,2-diisopentadecanoyl-sn-glycerol 3-phosphate (13-methyl-tetradecanoyl, iso-C15)  (cytosol)
   Genes: K5K_RS0102795 or WP_002261917.1

45. isopentadecanoyl-phosphatidate cytidylyltransferase, EC 2.7.7.41
   CTP + H+ + 1,2-diisopentadecanoyl-sn-glycerol 3-phosphate (13-methyl-tetradecanoyl, iso-C15) => CDP-1,2-diisopentadecanoylglycerol (13-methyl-tetradecanoyl, iso-C15) + Diphosphate  (cytosol)
   Genes: WP_002279860.1 or K5K_RS0108075

46. isopentadecanoyl-CDPdiacylglycerolsn-glycerol-3-phosphate 3-phosphatidyltransferase, EC 2.7.8.5
   CDP-1,2-diisopentadecanoylglycerol (13-methyl-tetradecanoyl, iso-C15) + Glycerol 3-phosphate => CMP + H+ + Phosphatidylglycerophosphate (13-methyltetradecanoyl, iso-C15)  (cytosol)
   Genes: K5K_RS0109745 or WP_002262451.1

47. isopentadecanoyl-Phosphatidylglycerophosphate phosphohydrolase, EC 3.1.3.27
   H2O + Phosphatidylglycerophosphate (13-methyltetradecanoyl, iso-C15) => Phosphatidylglycerol (13-methyltetradecanoyl, iso-C15) + phosphate  (cytosol)
   Genes: K5K_RS0104020

48. isopentadecanoyl-glycerol-3-phosphate O-acyltransferase, EC 2.3.1.15
   Glycerol 3-phosphate + H+ + fa3coa,Iso-C15:0 CoA Isopentadecanoyl-CoA => 1-isopentadecanoyl-sn-glycerol 3-phosphate (13-methyl-tetradecanoyl, iso-C15) + CoA  (cytosol)
   Genes: WP_002263268.1 or (K5K_RS0100145 and K5K_RS0105490)

49. isoheptadecanoyl-1-acylglycerol-3-phosphate O-acyltransferase, EC 2.3.1.51
   1-isoheptadecanoyl-sn-glycerol 3-phosphate (15-methyl-hexadecanoyl, iso-C17) + fa11coa, Iso-C17:0 CoA Isoheptadecanoyl-CoA => CoA + 1,2-diisoheptadecanoyl-sn-glycerol 3-phosphate (15-methyl-hexadecanoyl, iso-C17)  (cytosol)
   Genes: WP_002261917.1 or K5K_RS0102795

50. isoheptadecanoyl-phosphatidate cytidylyltransferase, EC 2.7.7.41
   CTP + H+ + 1,2-diisoheptadecanoyl-sn-glycerol 3-phosphate (15-methyl-hexadecanoyl, iso-C17) => CDP-1,2-diisoheptadecanoylglycerol (15-methyl-hexadecanoyl, iso-C17) + Diphosphate  (cytosol)
   Genes: K5K_RS0108075 or WP_002279860.1

51. isoheptadecanoyl-CDPdiacylglycerolsn-glycerol-3-phosphate 3-phosphatidyltransferase, EC 2.7.8.5
   CDP-1,2-diisoheptadecanoylglycerol (15-methyl-hexadecanoyl, iso-C17) + Glycerol 3-phosphate => CMP + H+ + Phosphatidylglycerophosphate (15-methyl-hexadecanoyl, iso-C17)  (cytosol)
   Genes: WP_002262451.1 or K5K_RS0109745

52. isoheptadecanoyl-Phosphatidylglycerophosphate phosphohydrolase, EC 3.1.3.27
   H2O + Phosphatidylglycerophosphate (15-methyl-hexadecanoyl, iso-C17) => Phosphatidylglycerol (15-methyl-hexadecanoyl, iso-C17) + phosphate  (cytosol)
   Genes: K5K_RS0104020

53. isoheptadecanoyl-CDPdiacylglycerol-serine O-phosphatidyltransferase, EC 2.7.8.8
   CDP-1,2-diisoheptadecanoylglycerol (15-methyl-hexadecanoyl, iso-C17) + L-serine => CMP + H+ + Phosphatidylserine (15-methyl-hexadecanoyl, iso-C17)  (cytosol)

54. isoheptadecanoyl-phosphatidylserine decarboxylase, EC 4.1.1.65
   H+ + Phosphatidylserine (15-methyl-hexadecanoyl, iso-C17) => CO2 + Phosphatidylethanolamine (15-methyl-hexadecanoyl, iso-C17)  (cytosol)

55. isoheptadecanoyl-phosphatidic acid phosphatase, EC 3.1.3.4
   H2O + 1,2-diisoheptadecanoyl-sn-glycerol 3-phosphate (15-methyl-hexadecanoyl, iso-C17) => 1,2-Diisoheptadecanoyl-sn-glycerol + phosphate  (cytosol)

56. isoheptadecanoyl-Diacylglycerol kinase, EC 2.7.1.107
   1,2-Diisoheptadecanoyl-sn-glycerol + ATP => ADP + H+ + 1,2-diisoheptadecanoyl-sn-glycerol 3-phosphate (15-methyl-hexadecanoyl, iso-C17)  (cytosol)
   Genes: I6L88_RS02015 or K5K_RS0107300

57. isoheptadecanoyl-glycerol-3-phosphate O-acyltransferase, EC 2.3.1.15
   Glycerol 3-phosphate + fa11coa, Iso-C17:0 CoA Isoheptadecanoyl-CoA => 1-isoheptadecanoyl-sn-glycerol 3-phosphate (15-methyl-hexadecanoyl, iso-C17) + CoA  (cytosol)
   Genes: WP_002263268.1 or (K5K_RS0100145 and K5K_RS0105490)

58. isohexadecanoyl-1-acylglycerol-3-phosphate O-acyltransferase, EC 2.3.1.51
   1-isohexadecanoyl-sn-glycerol 3-phosphate (14-methyl-pentadecanoyl, iso-C16) + fa6coa,Iso-C16:0 CoA Isohexadecanoyl-CoA => CoA + H+ + 1,2-diisohexadecanoyl-sn-glycerol 3-phosphate (14-methyl-pentadecanoyl, iso-C16)  (cytosol)
   Genes: WP_002261917.1 or K5K_RS0102795

59. isohexadecanoyl-phosphatidate cytidylyltransferase, EC 2.7.7.41
   CTP + H+ + 1,2-diisohexadecanoyl-sn-glycerol 3-phosphate (14-methyl-pentadecanoyl, iso-C16) => CDP-1,2-diisohexadecanoylglycerol (14-methyl-pentadecanoyl, iso-C16) + Diphosphate  (cytosol)
   Genes: K5K_RS0108075 or WP_002279860.1

60. isohexadecanoyl-CDPdiacylglycerolsn-glycerol-3-phosphate 3-phosphatidyltransferase, EC 2.7.8.5
   CDP-1,2-diisohexadecanoylglycerol (14-methyl-pentadecanoyl, iso-C16) + Glycerol 3-phosphate => CMP + H+ + Phosphatidylglycerophosphate (14-methylpentadecanoyl, iso-C16)  (cytosol)
   Genes: WP_002262451.1 or K5K_RS0109745

61. isohexadecanoyl-Phosphatidylglycerophosphate phosphohydrolase, EC 3.1.3.27
   H2O + Phosphatidylglycerophosphate (14-methylpentadecanoyl, iso-C16) => Phosphatidylglycerol (14-methylpentadecanoyl, iso-C16) + phosphate  (cytosol)
   Genes: K5K_RS0104020

62. isohexadecanoyl-glycerol-3-phosphate O-acyltransferase, EC 2.3.1.15
   Glycerol 3-phosphate + H+ + fa6coa,Iso-C16:0 CoA Isohexadecanoyl-CoA => 1-isohexadecanoyl-sn-glycerol 3-phosphate (14-methyl-pentadecanoyl, iso-C16) + CoA  (cytosol)
   Genes: WP_002263268.1 or (K5K_RS0105490 and K5K_RS0100145)

63. anteisopentadecanoyl-1-acylglycerol-3-phosphate O-acyltransferase, EC 2.3.1.51
   1-anteisopentadecanoyl-sn-glycerol 3-phosphate (12-methyl-tetradecanoyl, anteiso-C15) + fa4coa,Anteiso-C15:0 CoA Anteisopentadecanoyl-CoA => CoA + H+ + 1,2-dianteisopentadecanoyl-sn-glycerol 3-phosphate (12-methyl-tetradecanoyl, anteiso-C15)  (cytosol)
   Genes: WP_002261917.1 or K5K_RS0102795

64. anteisopentadecanoyl-phosphatidate cytidylyltransferase, EC 2.7.7.41
   CTP + H+ + 1,2-dianteisopentadecanoyl-sn-glycerol 3-phosphate (12-methyl-tetradecanoyl, anteiso-C15) => CDP-1,2-dianteisopentadecanoylglycerol (12-methyl-tetradecanoyl, anteiso-C15) + Diphosphate  (cytosol)
   Genes: WP_002279860.1 or K5K_RS0108075

65. anteisopentadecanoyl-CDPdiacylglycerolsn-glycerol-3-phosphate 3-phosphatidyltransferase, EC 2.7.8.5
   CDP-1,2-dianteisopentadecanoylglycerol (12-methyl-tetradecanoyl, anteiso-C15) + Glycerol 3-phosphate => CMP + H+ + Phosphatidylglycerophosphate (12-methyl-tetradecanoyl, anteiso-C15)  (cytosol)
   Genes: WP_002262451.1 or K5K_RS0109745

66. anteisopentadecanoyl-Phosphatidylglycerophosphate phosphohydrolase, EC 3.1.3.27
   H2O + Phosphatidylglycerophosphate (12-methyl-tetradecanoyl, anteiso-C15) => Phosphatidylglycerol (12-methyl-tetradecanoyl, anteiso-C15) + phosphate  (cytosol)
   Genes: K5K_RS0104020

67. anteisopentadecanoyl-glycerol-3-phosphate O-acyltransferase, EC 2.3.1.15
   fa4coa,Anteiso-C15:0 CoA Anteisopentadecanoyl-CoA + Glycerol 3-phosphate + H+ => 1-anteisopentadecanoyl-sn-glycerol 3-phosphate (12-methyl-tetradecanoyl, anteiso-C15) + CoA  (cytosol)
   Genes: WP_002263268.1 or (K5K_RS0105490 and K5K_RS0100145)

68. anteisoheptadecanoyl-1-acylglycerol-3-phosphate O-acyltransferase, EC 2.3.1.51
   1-anteisoheptadecanoyl-sn-glycerol 3-phosphate (14-methyl-hexadecanoyl, anteiso-C17) + fa12coa,Anteiso-C17:0 CoA Anteisoheptadecanoyl-CoA => CoA + 1,2-dianteisoheptadecanoyl-sn-glycerol 3-phosphate (14-methyl-hexadecanoyl, anteiso-C17)  (cytosol)
   Genes: K5K_RS0102795 or WP_002261917.1

69. anteisoheptadecanoyl-phosphatidate cytidylyltransferase, EC 2.7.7.41
   CTP + H+ + 1,2-dianteisoheptadecanoyl-sn-glycerol 3-phosphate (14-methyl-hexadecanoyl, anteiso-C17) => CDP-1,2-dianteisoheptadecanoylglycerol (14-methyl-hexadecanoyl, anteiso-C17) + Diphosphate  (cytosol)
   Genes: K5K_RS0108075 or WP_002279860.1

70. anteisoheptadecanoyl-CDPdiacylglycerolsn-glycerol-3-phosphate 3-phosphatidyltransferase, EC 2.7.8.5
   CDP-1,2-dianteisoheptadecanoylglycerol (14-methyl-hexadecanoyl, anteiso-C17) + Glycerol 3-phosphate => CMP + H+ + Phosphatidylglycerophosphate (14-methyl-hexadecanoyl, anteiso-C17)  (cytosol)
   Genes: K5K_RS0109745 or WP_002262451.1

71. anteisoheptadecanoyl-Phosphatidylglycerophosphate phosphohydrolase, EC 3.1.3.27
   H2O + Phosphatidylglycerophosphate (14-methyl-hexadecanoyl, anteiso-C17) => Phosphatidylglycerol (14-methyl-hexadecanoyl, anteiso-C17) + phosphate  (cytosol)
   Genes: K5K_RS0104020

72. anteisoheptadecanoyl-CDPdiacylglycerol-serine O-phosphatidyltransferase, EC 2.7.8.8
   CDP-1,2-dianteisoheptadecanoylglycerol (14-methyl-hexadecanoyl, anteiso-C17) + L-serine => CMP + H+ + Phosphatidylserine (14-methyl-hexadecanoyl, anteiso-C17)  (cytosol)

73. anteisoheptadecanoyl-phosphatidylserine decarboxylase, EC 4.1.1.65
   H+ + Phosphatidylserine (14-methyl-hexadecanoyl, anteiso-C17) => CO2 + Phosphatidylethanolamine (14-methyl-hexadecanoyl, anteiso-C17)  (cytosol)

74. anteisoheptadecanoyl-phosphatidic acid phosphatase, EC 3.1.3.4
   H2O + 1,2-dianteisoheptadecanoyl-sn-glycerol 3-phosphate (14-methyl-hexadecanoyl, anteiso-C17) => 1,2-Dianteisoheptadecanoyl-sn-glycerol + phosphate  (cytosol)

75. anteisoheptadecanoyl-UDP-glucosyltransferase (monoglucosyl)
   1,2-Dianteisoheptadecanoyl-sn-glycerol + UDPglucose <=> H+ + Monoglucosyl-1,2 dianteisoheptadecanoylglycerol + UDP  (cytosol)

76. anteisoheptadecanoyl-UDP-glucosyltransferase (diglucosyl)
   Monoglucosyl-1,2 dianteisoheptadecanoylglycerol + UDPglucose <=> Diglucosyl-1,2 dianteisoheptadecanoylglycerol + H+ + UDP  (cytosol)

77. anteisoheptadecanoyl-Diacylglycerol kinase, EC 2.7.1.107
   1,2-Dianteisoheptadecanoyl-sn-glycerol + ATP => ADP + H+ + 1,2-dianteisoheptadecanoyl-sn-glycerol 3-phosphate (14-methyl-hexadecanoyl, anteiso-C17)  (cytosol)
   Genes: I6L88_RS02015 or K5K_RS0107300

78. anteisoheptadecanoyl-glycerol-3-phosphate O-acyltransferase, EC 2.3.1.15
   fa12coa,Anteiso-C17:0 CoA Anteisoheptadecanoyl-CoA + Glycerol 3-phosphate => 1-anteisoheptadecanoyl-sn-glycerol 3-phosphate (14-methyl-hexadecanoyl, anteiso-C17) + CoA  (cytosol)
   Genes: WP_002263268.1 or (K5K_RS0105490 and K5K_RS0100145)

79. apolipoprotein N acyl transferase, EC 2.3.1.-
   Acetyl-CoA + H2O + 2,3,4,5-Tetrahydrodipicolinate <=> N Acetyl L 2 amino 6 oxopimelate + CoA  (cytosol)
   Genes: K5K_RS0101380 or WP_002262903.1

80. diacylglycerol kinase (n-C12:0), EC 2.7.1.107
   1,2-Diacyl-sn-glycerol (didodecanoyl, n-C12:0) + ATP => ADP + H+ + 1,2-didodecanoyl-sn-glycerol 3-phosphate  (cytosol)
   Genes: K5K_RS0107300 or I6L88_RS02015

81. CDP-diacylglycerol synthetase (n-C12:0), EC 2.7.7.41
   CTP + H+ + 1,2-didodecanoyl-sn-glycerol 3-phosphate => CDP-1,2-didodecanoylglycerol + Diphosphate  (cytosol)
   Genes: WP_002279860.1 or K5K_RS0108075

82. Phosphatidylglycerol synthase (n-C12:0), EC 2.7.8.5
   CDP-1,2-didodecanoylglycerol + Glycerol 3-phosphate => CMP + H+ + Phosphatidylglycerophosphate (didodecanoyl, n-C12:0)  (cytosol)
   Genes: WP_002262451.1 or K5K_RS0109745

83. phosphatidylglycerol phosphate phosphatase (n-C14:0), EC 3.1.3.27
   H2O + Phosphatidylglycerophosphate (didodecanoyl, n-C12:0) => Phosphatidylglycerol (didodecanoyl, n-C12:0) + phosphate  (cytosol)
   Genes: K5K_RS0104020

84. diacylglycerol kinase (n-C14:0), EC 2.7.1.107
   1,2-Diacyl-sn-glycerol (ditetradecanoyl, n-C14:0) + ATP => ADP + H+ + 1,2-ditetradecanoyl-sn-glycerol 3-phosphate  (cytosol)
   Genes: K5K_RS0107300 or I6L88_RS02015

85. diacylglycerol kinase (n-C14:1), EC 2.7.1.107
   1,2-Diacyl-sn-glycerol (ditetradec-7-enoyl, n-C14:1) + ATP => ADP + H+ + 1,2-ditetradec-7-enoyl-sn-glycerol 3-phosphate  (cytosol)
   Genes: K5K_RS0107300 or I6L88_RS02015

86. CDP-diacylglycerol synthetase (n-C14:1), EC 2.7.7.41
   CTP + H+ + 1,2-ditetradec-7-enoyl-sn-glycerol 3-phosphate => CDP-1,2-ditetradec-7-enoylglycerol + Diphosphate  (cytosol)
   Genes: WP_002279860.1 or K5K_RS0108075

87. Phosphatidylglycerol synthase (n-C14:1), EC 2.7.8.5
   CDP-1,2-ditetradec-7-enoylglycerol + Glycerol 3-phosphate => CMP + H+ + Phosphatidylglycerophosphate (ditetradec-7-enoyl, n-C14:1)  (cytosol)
   Genes: WP_002262451.1 or K5K_RS0109745

88. phosphatidylglycerol phosphate phosphatase (n-C14:1), EC 3.1.3.27
   H2O + Phosphatidylglycerophosphate (ditetradec-7-enoyl, n-C14:1) => Phosphatidylglycerol (ditetradec-7-enoyl, n-C14:1) + phosphate  (cytosol)
   Genes: K5K_RS0104020

89. diacylglycerol kinase (n-C16:0), EC 2.7.1.107
   1,2-Diacyl-sn-glycerol (dihexadecanoyl, n-C16:0) + ATP => ADP + H+ + 1,2-dihexadecanoyl-sn-glycerol 3-phosphate  (cytosol)
   Genes: I6L88_RS02015 or K5K_RS0107300

90. diacylglycerol kinase (n-C16:1), EC 2.7.1.107
   1,2-Diacyl-sn-glycerol (dihexadec-9-enoyl, n-C16:1) + ATP => ADP + H+ + 1,2-dihexadec-9-enoyl-sn-glycerol 3-phosphate  (cytosol)
   Genes: I6L88_RS02015 or K5K_RS0107300

91. CDP-diacylglycerol synthetase (n-C16:1), EC 2.7.7.41
   CTP + H+ + 1,2-dihexadec-9-enoyl-sn-glycerol 3-phosphate => CDP-1,2-dihexadec-9-enoylglycerol + Diphosphate  (cytosol)
   Genes: K5K_RS0108075 or WP_002279860.1

92. Phosphatidylglycerol synthase (n-C16:1), EC 2.7.8.5
   CDP-1,2-dihexadec-9-enoylglycerol + Glycerol 3-phosphate => CMP + H+ + Phosphatidylglycerophosphate (dihexadec-9-enoyl, n-C16:1)  (cytosol)
   Genes: WP_002262451.1 or K5K_RS0109745

93. phosphatidylglycerol phosphate phosphatase (n-C16:1), EC 3.1.3.27
   H2O + Phosphatidylglycerophosphate (dihexadec-9-enoyl, n-C16:1) => Phosphatidylglycerol (dihexadec-9-enoyl, n-C16:1) + phosphate  (cytosol)
   Genes: K5K_RS0104020

94. diacylglycerol kinase (n-C18:1), EC 2.7.1.107
   1,2-Diacyl-sn-glycerol (dioctadec-11-enoyl, n-C18:1) + ATP => ADP + H+ + 1,2-dioctadec-11-enoyl-sn-glycerol 3-phosphate  (cytosol)
   Genes: I6L88_RS02015 or K5K_RS0107300

95. CDP-diacylglycerol synthetase (n-C18:1), EC 2.7.7.41
   CTP + H+ + 1,2-dioctadec-11-enoyl-sn-glycerol 3-phosphate => CDP-1,2-dioctadec-11-enoylglycerol + Diphosphate  (cytosol)
   Genes: WP_002279860.1 or K5K_RS0108075

96. Phosphatidylglycerol synthase (n-C18:1), EC 2.7.8.5
   CDP-1,2-dioctadec-11-enoylglycerol + Glycerol 3-phosphate => CMP + H+ + Phosphatidylglycerophosphate (dioctadec-11-enoyl, n-C18:1)  (cytosol)
   Genes: WP_002262451.1 or K5K_RS0109745

97. phosphatidylglycerol phosphate phosphatase (n-C18:1), EC 3.1.3.27
   H2O + Phosphatidylglycerophosphate (dioctadec-11-enoyl, n-C18:1) => Phosphatidylglycerol (dioctadec-11-enoyl, n-C18:1) + phosphate  (cytosol)
   Genes: K5K_RS0104020

98. Ethanolamine-Phosphate Cytidylyltransferase, EC 2.7.7.14
   (2-Aminoethyl)phosphonate + CTP + H+ => CMP-2-aminoethylphosphonate + Diphosphate  (cytosol)
   Genes: K5K_RS0108135

99. Glycerophosphodiester Phosphodiesterase (Glycerophosphocholine), EC 3.1.4.2, 3.1.4.46
   sn-Glycero-3-phosphocholine + H2O => Choline + Glycerol 3-phosphate + H+  (cytosol)
   Genes: WP_002279795.1 or K5K_RS0103265 or K5K_RS0106240

100. Choline dehydrogenase (NADP)
   Choline + NADP+ <=> betaine aldehyde + H+ + NADPH  (cytosol)
   Genes: K5K_RS0108450 or K5K_RS0100685

101. Choline Kinase, EC 2.7.1.32
   ATP + Choline => ADP + choline phosphate(1-) + H+  (cytosol)
   Genes: K5K_RS0100850 or WP_002262028.1

102. glycerol-3-phosphate acyltransferase (C12:0), EC 2.3.1.15
   Dodecanoyl-ACP (n-C12:0ACP) + Glycerol 3-phosphate => 1-acyl-sn-glycerol 3-phosphate(2-) + acyl carrier protein  (cytosol)
   Genes: WP_002263268.1 or (K5K_RS0100145 and K5K_RS0105490)

103. 1-tetradecanoyl-sn-glycerol 3-phosphate O-acyltransferase (n-C12:0), EC 2.3.1.51
   1-acyl-sn-glycerol 3-phosphate(2-) + Dodecanoyl-ACP (n-C12:0ACP) => acyl carrier protein + 1,2-didodecanoyl-sn-glycerol 3-phosphate  (cytosol)
   Genes: WP_002261917.1 or K5K_RS0102795

104. glycerol-3-phosphate acyltransferase (C14:0), EC 2.3.1.15
   Glycerol 3-phosphate + Myristoyl-ACP (n-C14:0ACP) => 1-tetradecanoyl-sn-glycerol 3-phosphate + acyl carrier protein  (cytosol)
   Genes: WP_002263268.1 or (K5K_RS0100145 and K5K_RS0105490)

105. 1-tetradecanoyl-sn-glycerol 3-phosphate O-acyltransferase (n-C14:0), EC 2.3.1.51
   1-tetradecanoyl-sn-glycerol 3-phosphate + Myristoyl-ACP (n-C14:0ACP) => acyl carrier protein + 1,2-ditetradecanoyl-sn-glycerol 3-phosphate  (cytosol)
   Genes: WP_002261917.1 or K5K_RS0102795

106. glycerol-3-phosphate acyltransferase (C14:1), EC 2.3.1.15
   Glycerol 3-phosphate + cis-tetradec-7-enoyl-[acyl-carrier protein] (n-C14:1) => 1-tetradec-7-enoyl-sn-glycerol 3-phosphate + acyl carrier protein  (cytosol)
   Genes: WP_002263268.1 or (K5K_RS0105490 and K5K_RS0100145)

107. 1-tetradec-7-enoyl-sn-glycerol 3-phosphate O-acyltransferase (n-C14:1), EC 2.3.1.51
   1-tetradec-7-enoyl-sn-glycerol 3-phosphate + cis-tetradec-7-enoyl-[acyl-carrier protein] (n-C14:1) => acyl carrier protein + 1,2-ditetradec-7-enoyl-sn-glycerol 3-phosphate  (cytosol)
   Genes: WP_002261917.1 or K5K_RS0102795

108. glycerol-3-phosphate acyltransferase (C16:0), EC 2.3.1.15
   Glycerol 3-phosphate + Palmitoyl-ACP (n-C16:0ACP) => 1-hexadecanoyl-sn-glycerol 3-phosphate + acyl carrier protein  (cytosol)
   Genes: WP_002263268.1 or (K5K_RS0105490 and K5K_RS0100145)

109. 1-hexadecanoyl-sn-glycerol 3-phosphate O-acyltransferase (n-C16:0), EC 2.3.1.51
   1-hexadecanoyl-sn-glycerol 3-phosphate + Palmitoyl-ACP (n-C16:0ACP) => acyl carrier protein + 1,2-dihexadecanoyl-sn-glycerol 3-phosphate  (cytosol)
   Genes: K5K_RS0102795 or WP_002261917.1

110. glycerol-3-phosphate acyltransferase (C16:1), EC 2.3.1.15
   Glycerol 3-phosphate + cis-hexadec-9-enoyl-[acyl-carrier protein] (n-C16:1) => 1-hexadec-9-enoyl-sn-glycerol 3-phosphate + acyl carrier protein  (cytosol)
   Genes: WP_002263268.1 or (K5K_RS0105490 and K5K_RS0100145)

111. 1-hexadec-7-enoyl-sn-glycerol 3-phosphate O-acyltransferase (n-C16:1), EC 2.3.1.51
   1-hexadec-9-enoyl-sn-glycerol 3-phosphate + cis-hexadec-9-enoyl-[acyl-carrier protein] (n-C16:1) => acyl carrier protein + 1,2-dihexadec-9-enoyl-sn-glycerol 3-phosphate  (cytosol)
   Genes: WP_002261917.1 or K5K_RS0102795

112. glycerol-3-phosphate acyltransferase (C18:0), EC 2.3.1.15
   Glycerol 3-phosphate + Octadecanoyl-ACP (n-C18:0ACP) => 1-octadecanoyl-sn-glycerol 3-phosphate + acyl carrier protein  (cytosol)
   Genes: WP_002263268.1 or (K5K_RS0105490 and K5K_RS0100145)

113. 1-octadecanoyl-sn-glycerol 3-phosphate O-acyltransferase (n-C18:0), EC 2.3.1.51
   1-octadecanoyl-sn-glycerol 3-phosphate + Octadecanoyl-ACP (n-C18:0ACP) => acyl carrier protein + 1,2-dioctadecanoyl-sn-glycerol 3-phosphate  (cytosol)
   Genes: WP_002261917.1 or K5K_RS0102795

114. glycerol-3-phosphate acyltransferase (C18:1), EC 2.3.1.15
   Glycerol 3-phosphate + cis-octadec-11-enoyl-[acyl-carrier protein] (n-C18:1) => 1-octadec-11-enoyl-sn-glycerol 3-phosphate + acyl carrier protein  (cytosol)
   Genes: WP_002263268.1 or (K5K_RS0105490 and K5K_RS0100145)

115. 1-octadec-7-enoyl-sn-glycerol 3-phosphate O-acyltransferase (n-C18:1), EC 2.3.1.51
   1-octadec-11-enoyl-sn-glycerol 3-phosphate + cis-octadec-11-enoyl-[acyl-carrier protein] (n-C18:1) => acyl carrier protein + 1,2-dioctadec-11-enoyl-sn-glycerol 3-phosphate  (cytosol)
   Genes: K5K_RS0102795 or WP_002261917.1

116. glycerol-3-phosphate cytidylyltransferase, EC 2.7.7.39
   CTP + Glycerol 3-phosphate + H+ => CDPglycerol + Diphosphate  (cytosol)

117. Glycerol-3-Phosphate Dehydrogenase (NAD), EC 1.1.1.94
   Glycerol 3-phosphate + NAD+ <=> Dihydroxyacetone phosphate + H+ + NADH  (cytosol)
   Genes: K5K_RS0101405 or K5K_RS0101405

118. Alkaline Phosphatase, EC 3.1.3.1
   Dihydroxyacetone phosphate + H2O => glycerone + phosphate  (cytosol)
   Genes: WP_002261929.1

119. Acyl-CoA:glycerone-phosphate O-acyltransferase
   Acyl coenzyme A + Dihydroxyacetone phosphate <=> 1-acylglycerone 3-phosphate(2-) + CoA + H+  (cytosol)
   Genes: WP_002263079.1 or K5K_RS0106605

120. glycerol-3-phosphate dehydrogenase (NADP), EC 1.1.1.94
   Glycerol 3-phosphate + NADP+ => Dihydroxyacetone phosphate + H+ + NADPH  (cytosol)
   Genes: K5K_RS0101405 or K5K_RS0101405

121. glycerol-3-phosphate dehydrogenase (ubiquinone-8), EC 1.1.99.5
   Glycerol 3-phosphate + Ubiquinone-8 => Dihydroxyacetone phosphate + Ubiquinol-8  (cytosol)
   Genes: WP_019322875.1

122. glycerol 3 phosphate dehydrogenase FAD, EC 1.1.5.3
   FAD + Glycerol 3-phosphate => Dihydroxyacetone phosphate + FADH2  (cytosol)
   Genes: WP_019322875.1

123. Glycerophosphodiester phosphodiesterase (Glycerophosphoethanolamine), EC 3.1.4.46
   sn-Glycero-3-phosphoethanolamine + H2O => Ethanolamine + Glycerol 3-phosphate + H+  (cytosol)
   Genes: WP_002279795.1 or K5K_RS0103265 or K5K_RS0106240

124. Glycerophosphodiester phosphodiesterase (Glycerophosphoglycerol), EC 3.1.4.46
   Glycerophosphoglycerol + H2O => Glycerol 3-phosphate + Glycerol + H+  (cytosol)
   Genes: K5K_RS0103265 or WP_002279795.1 or K5K_RS0106240

125. anteisopentadecanoyl-Diacylglycerol kinase, EC 2.7.1.107
   1,2-Dianteisopentadecanoyl-sn-glycerol + ATP => ADP + H+ + 1,2-dianteisopentadecanoyl-sn-glycerol 3-phosphate (12-methyl-tetradecanoyl, anteiso-C15)  (cytosol)
   Genes: K5K_RS0107300 or I6L88_RS02015

126. isohexadecanoyl-Diacylglycerol kinase, EC 2.7.1.107
   1,2-Diisohexadecanoyl-sn-glycerol + ATP => ADP + H+ + 1,2-diisohexadecanoyl-sn-glycerol 3-phosphate (14-methyl-pentadecanoyl, iso-C16)  (cytosol)
   Genes: I6L88_RS02015 or K5K_RS0107300

127. isopentadecanoyl-Diacylglycerol kinase, EC 2.7.1.107
   1,2-Diisopentadecanoyl-sn-glycerol + ATP => ADP + H+ + 1,2-diisopentadecanoyl-sn-glycerol 3-phosphate (13-methyl-tetradecanoyl, iso-C15)  (cytosol)
   Genes: I6L88_RS02015 or K5K_RS0107300

128. isotetradecanoyl-Diacylglycerol kinase, EC 2.7.1.107
   1,2-Diisotetradecanoyl-sn-glycerol + ATP => ADP + H+ + 1,2-diisotetradecanoyl-sn-glycerol 3-phosphate (12-methyl-tridecanoyl, iso-C14)  (cytosol)
   Genes: K5K_RS0107300 or I6L88_RS02015

129. Lysolecithin 2,3-acylmutase
   2-Acyl-Sn-Glycero-3-Phosphocholine <=> lysophosphatidylcholine  (cytosol)
   Genes: K5K_RS0106425 or WP_002263114.1

130. Phosphoethanolamine Cytidyltransferase, EC 2.7.7.14
   CTP + O-phosphonatoethanaminium(1-) + H+ => CDP-ethanolamine(1-) + Diphosphate  (cytosol)
   Genes: K5K_RS0108135

131. Alkyl Acylglycerol Phosphoethanolamine Transferase
   1-alkyl 2-acylglycerol + CDP-ethanolamine(1-) + H+ => 1-alkyl 2-acylglycerol 3-phosphoethanolamine + CMP + H2O  (cytosol)
   Genes: K5K_RS0102035 or WP_002262090.1

Genes: K5K_RS0107885, K5K_RS0106130, K5K_RS0106090, WP_002262535.1, WP_002261917.1, K5K_RS0102795, K5K_RS0102035, WP_002262090.1, WP_002261929.1, K5K_RS0101380, WP_002262903.1, K5K_RS0108450, K5K_RS0100685, K5K_RS0100850, WP_002262028.1, K5K_RS0104410, K5K_RS0107300, I6L88_RS02015, WP_002279860.1, K5K_RS0108075, K5K_RS0108135, WP_002263268.1, K5K_RS0100145, K5K_RS0105490, K5K_RS0101405, WP_019322875.1, K5K_RS0105970, I6L88_RS03000, K5K_RS0102210, I6L88_RS06615, WP_002279795.1, K5K_RS0103265, K5K_RS0106240, WP_002263079.1, K5K_RS0106605, K5K_RS0106425, WP_002263114.1, K5K_RS0104020, WP_002262451.1, K5K_RS0109745